formate assimilation into 5,10-methylenetetrahydrofolate in Lactiplantibacillus plantarum WCFS1
Subsystem of LPL_RA11 (Devlin-Moyer/macaw), a genome-scale metabolic model of Lactiplantibacillus plantarum WCFS1. It holds 3 reactions and 2 genes.

1. 5,10-methylenetetrahydrofolate:NADP+ oxidoreductase;methylenetetrahydrofolate dehydrogenase;NADP-dependent methylenetetrahydrofolate dehydrogenase;NADP-dependent methylene tetrahydrofolate dehydrogenase;NADP+-dependent methylenetetrahydrofolate dehydrogenase, EC 1.5.1.5
   (-)CH2H4folate + NADP+ <-> 5-10-METHENYL-THF-GLU-N + NADPH  (system)
   Genes: lp_1599

2. 5,10-methenyl-tetrahydropteroyl-[gamma-Glu] 5-hydrolase (decyclizing);methenyl tetrahydrofolate cyclohydrolase;5,10-methenyltetrahydrofolate 5-hydrolase (decyclizing);methenyltetrahydrofolate cyclohydrolase, EC 3.5.4.9
   5-10-METHENYL-THF-GLU-N + H2O <-> FORMYL-THF-GLU-N + H+  (system)
   Genes: lp_1599

3. formate:tetrahydropteroylpolyglutamate ligase;formyltetrahydrofolate synthetase;formate--tetrahydrofolate ligase;formate:tetrahydrofolate ligase;formate-tetrahydrofolate ligase, EC 6.3.4.3
   ATP + formate + H4PteGlun -> ADP + FORMYL-THF-GLU-N + phosphate  (system)
   Genes: lp_1779

Genes: lp_1599, lp_1779